One subsystem of ijo1366_netrxn_irreversible (dmccloskey/SBaaS), a genome-scale metabolic model of Escherichia coli str. K-12 substr. MG1655: 142 reactions and 91 genes.

1. N-acetylmuramate 6-phosphate hydrolase, EC 4.2.1.126
   H2O + N-acetylmuramate 6-phosphate → N-Acetyl-D-glucosamine 6-phosphate + D-Lactate  (cytoplasm)
   Genes: murQ

2. N-acetylglucosamine-6-phosphate deacetylase, EC 3.5.1.25
   N-Acetyl-D-glucosamine 6-phosphate + H2O → D-Glucosamine 6-phosphate + Acetate  (cytoplasm)
   Genes: nagA

3. glucosamine-6-phosphate deaminase, EC 3.5.99.6
   D-Glucosamine 6-phosphate + H2O → Ammonium + D-Fructose 6-phosphate  (cytoplasm)
   Genes: nagB

4. D-fructose 6-phosphate phosphatase
   H2O + D-Fructose 6-phosphate → Phosphate + D-Fructose  (cytoplasm)
   Genes: ybiV

5. hexokinase (D-fructose:ATP), EC 2.7.1.1, 2.7.1.4
   ATP + D-Fructose → ADP + H+ + D-Fructose 6-phosphate  (cytoplasm)
   Genes: mak

6. ALLULPE_reverse
   D-Fructose 6-phosphate → Allulose 6-phosphate  (cytoplasm)
   Genes: alsE

7. Allulose 6-phosphate epimerase, EC 5.1.3, 5.1.3.-
   Allulose 6-phosphate → D-Fructose 6-phosphate  (cytoplasm)
   Genes: alsE

8. M1PD_reverse
   H+ + D-Fructose 6-phosphate + Nicotinamide adenine dinucleotide - reduced → Nicotinamide adenine dinucleotide + D-Mannitol 1-phosphate  (cytoplasm)
   Genes: mtlD

9. mannitol-1-phosphate 5-dehydrogenase, EC 1.1.1.17
   D-Mannitol 1-phosphate + Nicotinamide adenine dinucleotide → H+ + D-Fructose 6-phosphate + Nicotinamide adenine dinucleotide - reduced  (cytoplasm)
   Genes: mtlD

10. MAN6PI_reverse
   D-Fructose 6-phosphate → D-Mannose 6-phosphate  (cytoplasm)
   Genes: manA

11. mannose-6-phosphate isomerase, EC 5.3.1.8
   D-Mannose 6-phosphate → D-Fructose 6-phosphate  (cytoplasm)
   Genes: manA

12. SBTPD_reverse
   H+ + D-Fructose 6-phosphate + Nicotinamide adenine dinucleotide - reduced → Nicotinamide adenine dinucleotide + D-Sorbitol 6-phosphate  (cytoplasm)
   Genes: srlD

13. sorbitol-6-phosphate dehydrogenase, EC 1.1.1.140
   D-Sorbitol 6-phosphate + Nicotinamide adenine dinucleotide → H+ + D-Fructose 6-phosphate + Nicotinamide adenine dinucleotide - reduced  (cytoplasm)
   Genes: srlD

14. mannose 6-phosphate phosphatase
   D-Mannose 6-phosphate + H2O → D-Mannose + Phosphate  (cytoplasm)
   Genes: ybiV

15. hexokinase (D-mannose:ATP), EC 2.7.1.1, 2.7.1.7
   ATP + D-Mannose → H+ + ADP + D-Mannose 6-phosphate  (cytoplasm)

16. PMANM_reverse
   D-Mannose 6-phosphate → D-Mannose 1-phosphate  (cytoplasm)
   Genes: cpsG

17. phosphomannomutase, EC 5.4.2.8
   D-Mannose 1-phosphate → D-Mannose 6-phosphate  (cytoplasm)
   Genes: cpsG

18. ALLPI_reverse
   Allulose 6-phosphate → D-Allose 6-phosphate  (cytoplasm)
   Genes: rpiB

19. Allose 6-phosphate isomerase, EC 5.3.1.6
   D-Allose 6-phosphate → Allulose 6-phosphate  (cytoplasm)
   Genes: rpiB

20. XYLI2_reverse
   D-Fructose → D-Glucose  (cytoplasm)
   Genes: xylA

21. D-glucose O-acetyltransferase, EC 2.3.1.79
   D-Glucose + Acetyl-CoA → 6-Acetyl-D-glucose + Coenzyme A  (cytoplasm)
   Genes: maa

22. GLCATr_reverse
   Coenzyme A + 6-Acetyl-D-glucose → D-Glucose + Acetyl-CoA  (cytoplasm)
   Genes: maa

23. maltose O-acetyltransferase, EC 2.3.1.79
   Acetyl-CoA + Maltose → Coenzyme A + Acetyl-maltose  (cytoplasm)
   Genes: maa

24. MALTATr_reverse
   Coenzyme A + Acetyl-maltose → Acetyl-CoA + Maltose  (cytoplasm)
   Genes: maa

25. xylose isomerase, EC 5.3.1.5
   D-Glucose → D-Fructose  (cytoplasm)
   Genes: xylA

26. AMANAPEr_reverse
   N-Acetyl-D-glucosamine 6-phosphate → N-Acetyl-D-mannosamine 6-phosphate  (cytoplasm)
   Genes: nanE

27. N-acetylmannosamine 6-phosphate epimerase, EC 5.1.3.9
   N-Acetyl-D-mannosamine 6-phosphate → N-Acetyl-D-glucosamine 6-phosphate  (cytoplasm)
   Genes: nanE

28. adenosine hydrolase, EC 3.2.2.1, 3.2.2.7, 3.2.2.8
   Adenosine + H2O → Adenine + D-Ribose  (cytoplasm)
   Genes: rihC

29. ribokinase, EC 2.7.1.15
   D-Ribose + ATP → ADP + H+ + alpha-D-Ribose 5-phosphate  (cytoplasm)
   Genes: rbsK

30. ribose 5-phosphate phosphatase
   alpha-D-Ribose 5-phosphate + H2O → D-Ribose + Phosphate  (cytoplasm)
   Genes: ybiV

31. PPM_reverse
   alpha-D-Ribose 5-phosphate → alpha-D-Ribose 1-phosphate  (cytoplasm)
   Genes: yhfW or deoB

32. phosphopentomutase, EC 5.4.2, 5.4.2.2, 5.4.2.7
   alpha-D-Ribose 1-phosphate → alpha-D-Ribose 5-phosphate  (cytoplasm)
   Genes: yhfW or deoB

33. ribose 1-phosphokinase
   ATP + alpha-D-Ribose 1-phosphate → D-Ribose 1,5-bisphosphate + ADP + H+  (cytoplasm)

34. ribose-1,5-bisphosphokinase, EC 2.7.4.23
   D-Ribose 1,5-bisphosphate + ATP → ADP + 5-Phospho-alpha-D-ribose 1-diphosphate  (cytoplasm)
   Genes: phnN

35. Cytidine hydrolase, EC 3.2.2.3, 3.2.2.8
   Cytidine + H2O → Cytosine + D-Ribose  (cytoplasm)
   Genes: rihB or rihA or rihC

36. Glycolate oxidase
   Glycolate + Ubiquinone-8 → Glyoxylate + Ubiquinol-8  (cytoplasm)
   Genes: glcD and glcF and glcE

37. Glycolate oxidase
   Menaquinone 8 + Glycolate → Glyoxylate + Menaquinol 8  (cytoplasm)
   Genes: glcD and glcF and glcE

38. Glycolate oxidase
   2-Demethylmenaquinone 8 + Glycolate → Glyoxylate + 2-Demethylmenaquinol 8  (cytoplasm)
   Genes: glcD and glcF and glcE

39. 2-Oxobutanoate formate lyase, EC 2.3.1, 2.3.1.54
   2-Oxobutanoate + Coenzyme A → Propanoyl-CoA + Formate  (cytoplasm)
   Genes: ((pflA and pflB) and grcA) or (pflA and pflB) or (pflA and tdcE)

40. FORCT_reverse
   Oxalyl-CoA + Formate → Formyl-CoA + Oxalate  (cytoplasm)
   Genes: frc

41. Formyl-CoA Transferase, EC 2.8.3.16
   Formyl-CoA + Oxalate → Oxalyl-CoA + Formate  (cytoplasm)
   Genes: frc

42. 2-methylcitrate synthase, EC 2.3.3.5
   Propanoyl-CoA + H2O + Oxaloacetate → 2-Methylcitrate + H+ + Coenzyme A  (cytoplasm)
   Genes: prpC

43. 2-methylcitrate dehydratase, EC 4.2.1.79
   2-Methylcitrate → cis-2-Methylaconitate + H2O  (cytoplasm)
   Genes: prpD

44. 2-methylisocitrate dehydratase, EC 4.2.1.99
   cis-2-Methylaconitate + H2O → methylisocitrate  (cytoplasm)
   Genes: acnB

45. methylisocitrate lyase, EC 4.1.3.30
   methylisocitrate → Pyruvate + Succinate  (cytoplasm)
   Genes: prpB

46. DDPGALA_reverse
   Pyruvate + Glyceraldehyde 3-phosphate → 2-Dehydro-3-deoxy-D-galactonate 6-phosphate  (cytoplasm)
   Genes: dgoA

47. 2-dehydro-3-deoxy-6-phosphogalactonate aldolase, EC 4.1.2.21, 4.1.2.55
   2-Dehydro-3-deoxy-D-galactonate 6-phosphate → Pyruvate + Glyceraldehyde 3-phosphate  (cytoplasm)
   Genes: dgoA

48. TGBPA_reverse
   Glyceraldehyde 3-phosphate + Dihydroxyacetone phosphate → D-Tagatose 1,6-biphosphate  (cytoplasm)
   Genes: (kbaZ and kbaY) or (gatZ and gatY)

49. Tagatose-bisphosphate aldolase, EC 4.1.2.40
   D-Tagatose 1,6-biphosphate → Glyceraldehyde 3-phosphate + Dihydroxyacetone phosphate  (cytoplasm)
   Genes: (kbaZ and kbaY) or (gatZ and gatY)

50. FCLPA_reverse
   L-Lactaldehyde + Dihydroxyacetone phosphate → L-Fuculose 1-phosphate  (cytoplasm)
   Genes: ygbL or fucA

51. L-fuculose 1-phosphate aldolase, EC 4.1.2.17
   L-Fuculose 1-phosphate → L-Lactaldehyde + Dihydroxyacetone phosphate  (cytoplasm)
   Genes: ygbL or fucA

52. G3PD2_reverse
   H+ + Nicotinamide adenine dinucleotide phosphate - reduced + Dihydroxyacetone phosphate → Nicotinamide adenine dinucleotide phosphate + Glycerol 3-phosphate  (cytoplasm)
   Genes: gpsA

53. glycerol-3-phosphate dehydrogenase (NADP), EC 1.1.1.94
   Nicotinamide adenine dinucleotide phosphate + Glycerol 3-phosphate → Nicotinamide adenine dinucleotide phosphate - reduced + H+ + Dihydroxyacetone phosphate  (cytoplasm)
   Genes: gpsA

54. RMPA_reverse
   L-Lactaldehyde + Dihydroxyacetone phosphate → L-Rhamnulose 1-phosphate  (cytoplasm)
   Genes: rhaD

55. Rhamnulose-1-phosphate aldolase, EC 4.1.2.19
   L-Rhamnulose 1-phosphate → L-Lactaldehyde + Dihydroxyacetone phosphate  (cytoplasm)
   Genes: rhaD

56. lacaldehyde reductase (S-propane-1,2-diol forming), EC 1.1.1.77
   H+ + L-Lactaldehyde + Nicotinamide adenine dinucleotide - reduced → Nicotinamide adenine dinucleotide + (S)-Propane-1,2-diol  (cytoplasm)
   Genes: fucO

57. LCARS_reverse
   Nicotinamide adenine dinucleotide + (S)-Propane-1,2-diol → H+ + L-Lactaldehyde + Nicotinamide adenine dinucleotide - reduced  (cytoplasm)
   Genes: fucO

58. glycerol-3-phosphatase, EC 3.1.3.2, 3.1.3.21
   Glycerol 3-phosphate + H2O → Glycerol + Phosphate  (cytoplasm)
   Genes: ybiV

59. glycerol kinase, EC 2.7.1.30
   ATP + Glycerol → ADP + Glycerol 3-phosphate + H+  (cytoplasm)
   Genes: glpK

60. ALCD19_reverse
   Nicotinamide adenine dinucleotide + Glycerol → D-Glyceraldehyde + H+ + Nicotinamide adenine dinucleotide - reduced  (cytoplasm)
   Genes: frmA

61. alcohol dehydrogenase (glycerol), EC 1.1.1.21, 1.1.1.72
   D-Glyceraldehyde + H+ + Nicotinamide adenine dinucleotide - reduced → Glycerol + Nicotinamide adenine dinucleotide  (cytoplasm)
   Genes: frmA

62. MCITL2_reverse
   Pyruvate + Succinate → methylisocitrate  (cytoplasm)
   Genes: prpB

63. MICITDr_reverse
   methylisocitrate → cis-2-Methylaconitate + H2O  (cytoplasm)
   Genes: acnB

64. Propanoyl-CoA: succinate CoA-transferase, EC 2.8.3.1
   Propanoyl-CoA + Succinate → Propionate (n-C3:0) + Succinyl-CoA  (cytoplasm)
   Genes: scpC

65. acetate-CoA ligase (ADP-forming), EC 6.2.1.13
   ATP + Propionate (n-C3:0) + Coenzyme A → Propanoyl-CoA + ADP + Phosphate  (cytoplasm)
   Genes: acs

66. Phosphate acetyltransferase, EC 2.3.1.222, 2.3.1.8
   Propanoyl-CoA + Phosphate → Propanoyl phosphate + Coenzyme A  (cytoplasm)
   Genes: pta

67. Propionate kinase, EC 2.7.2.15
   Propanoyl phosphate + ADP → ATP + Propionate (n-C3:0)  (cytoplasm)
   Genes: tdcD

68. PPAKr_reverse
   ATP + Propionate (n-C3:0) → Propanoyl phosphate + ADP  (cytoplasm)
   Genes: tdcD

69. Methylmalonyl-CoA mutase
   Succinyl-CoA → (S)-Methylmalonyl-CoA  (cytoplasm)
   Genes: scpA

70. Methylmalonyl-CoA decarboxylase, EC 4.1.1.41, 4.1.1.9
   H+ + (S)-Methylmalonyl-CoA → CO2 + Propanoyl-CoA  (cytoplasm)
   Genes: scpB

71. Uridine hydrolase, EC 3.2.2.3
   Uridine + H2O → D-Ribose + Uracil  (cytoplasm)
   Genes: rihB or rihA or rihC

72. 5-dehydro-D-gluconate reductase, EC 1.1.1, 1.1.1.69
   5-Dehydro-D-gluconate + Nicotinamide adenine dinucleotide phosphate - reduced + H+ → Nicotinamide adenine dinucleotide phosphate + D-Gluconate  (cytoplasm)
   Genes: idnO

73. 5DGLCNR_reverse
   D-Gluconate + Nicotinamide adenine dinucleotide phosphate → H+ + 5-Dehydro-D-gluconate + Nicotinamide adenine dinucleotide phosphate - reduced  (cytoplasm)
   Genes: idnO

74. L-idonate 5-dehydrogenase, EC 1.1.1.264, 1.1.1.366
   5-Dehydro-D-gluconate + H+ + Nicotinamide adenine dinucleotide - reduced → L-Idonate + Nicotinamide adenine dinucleotide  (cytoplasm)
   Genes: idnD

75. IDOND_reverse
   Nicotinamide adenine dinucleotide + L-Idonate → H+ + 5-Dehydro-D-gluconate + Nicotinamide adenine dinucleotide - reduced  (cytoplasm)
   Genes: idnD

76. L-indonate 5-dehydrogenase (NADP), EC 1.1.1.264
   5-Dehydro-D-gluconate + Nicotinamide adenine dinucleotide phosphate - reduced + H+ → L-Idonate + Nicotinamide adenine dinucleotide phosphate  (cytoplasm)
   Genes: idnD

77. arabinose-5-phosphate isomerase, EC 5.3.1.13
   D-Ribulose 5-phosphate → D-Arabinose 5-phosphate  (cytoplasm)
   Genes: kdsD or gutQ

78. A5PISO_reverse
   D-Arabinose 5-phosphate → D-Ribulose 5-phosphate  (cytoplasm)
   Genes: kdsD or gutQ

79. aldehyde dehydrogenase (phenylacetaldehyde, NAD), EC 1.2.1.39, 1.2.1.5
   Phenylacetaldehyde + Nicotinamide adenine dinucleotide + H2O → Phenylacetic acid + 2 H+ + Nicotinamide adenine dinucleotide - reduced  (cytoplasm)
   Genes: feaB

80. ALDD19xr_reverse
   Phenylacetic acid + 2 H+ + Nicotinamide adenine dinucleotide - reduced → Phenylacetaldehyde + Nicotinamide adenine dinucleotide + H2O  (cytoplasm)
   Genes: feaB

81. aldehyde dehydrogenase (acetaldehyde, NAD), EC 1.2.1.3, 1.2.1.5
   Nicotinamide adenine dinucleotide + Acetaldehyde + H2O → 2 H+ + Acetate + Nicotinamide adenine dinucleotide - reduced  (cytoplasm)
   Genes: puuC

82. aldehyde dehydrogenase (acetaldehyde, NADP), EC 1.2.1.-, 1.2.1.4, 1.2.1.5
   Nicotinamide adenine dinucleotide phosphate + Acetaldehyde + H2O → Nicotinamide adenine dinucleotide phosphate - reduced + 2 H+ + Acetate  (cytoplasm)
   Genes: aldB

83. L-arabinose isomerase, EC 5.3.1.4, 5.3.1.5
   L-Arabinose → L-Ribulose  (cytoplasm)
   Genes: araA

84. ARAI_reverse
   L-Ribulose → L-Arabinose  (cytoplasm)
   Genes: araA

85. 2,3-dehydroadipyl-CoA hydratase, EC 4.2.1.17
   2,3-dehydroadipyl-CoA + H2O → (3S)-3-Hydroxyadipyl-CoA  (cytoplasm)
   Genes: paaF

86. 3-hydroxyadipyl-CoA dehydrogenase (NAD+), EC 1.1.1.157, 1.1.1.35
   (3S)-3-Hydroxyadipyl-CoA + Nicotinamide adenine dinucleotide → 3-Oxoadipyl-CoA + H+ + Nicotinamide adenine dinucleotide - reduced  (cytoplasm)
   Genes: paaH

87. HADPCOADH3_reverse
   3-Oxoadipyl-CoA + H+ + Nicotinamide adenine dinucleotide - reduced → Nicotinamide adenine dinucleotide + (3S)-3-Hydroxyadipyl-CoA  (cytoplasm)
   Genes: paaH

88. DHACOAH_reverse
   (3S)-3-Hydroxyadipyl-CoA → 2,3-dehydroadipyl-CoA + H2O  (cytoplasm)
   Genes: paaF

89. deoxyribose-phosphate aldolase, EC 4.1.2.4
   2-Deoxy-D-ribose 5-phosphate → Acetaldehyde + Glyceraldehyde 3-phosphate  (cytoplasm)
   Genes: deoC

90. L-fucose isomerase, EC 5.3.1.3
   L-Fucose → L-fuculose  (cytoplasm)
   Genes: fucI

91. FCI_reverse
   L-fuculose → L-Fucose  (cytoplasm)
   Genes: fucI

92. Fructoselysine phosphate deglycase
   fructoselysine Phosphate + H2O → D-Glucose 6-phosphate + L-Lysine  (cytoplasm)
   Genes: frlB

93. alpha,alpha-trehalose-phosphate synthase (UDP-forming), EC 2.4.1.15
   UDPglucose + D-Glucose 6-phosphate → H+ + alpha,alpha'-Trehalose 6-phosphate + UDP  (cytoplasm)
   Genes: otsA

94. trehalose-6-phosphate hydrolase, EC 3.2.1.122, 3.2.1.93
   alpha,alpha'-Trehalose 6-phosphate + H2O → D-Glucose + D-Glucose 6-phosphate  (cytoplasm)
   Genes: treC

95. FRULYSDG_reverse
   D-Glucose 6-phosphate + L-Lysine → fructoselysine Phosphate + H2O  (cytoplasm)
   Genes: frlB

96. PGMT_reverse
   D-Glucose 6-phosphate → D-Glucose 1-phosphate  (cytoplasm)
   Genes: yqaB or pgm

97. phosphoglucomutase, EC 5.4.2.2, 5.4.2.5, 5.4.2.8
   D-Glucose 1-phosphate → D-Glucose 6-phosphate  (cytoplasm)
   Genes: yqaB or pgm

98. MLTP1_reverse
   Maltotetraose + D-Glucose 1-phosphate → Phosphate + Maltopentaose  (cytoplasm)
   Genes: malP

99. Maltodextrin glucosidase (maltopentaose), EC 3.2.1.20, 3.2.1.74
   Maltopentaose + H2O → D-Glucose + Maltotetraose  (cytoplasm)
   Genes: malZ

100. Maltodextrin phosphorylase (maltopentaose), EC 2.4.1.1
   Maltopentaose + Phosphate → Maltotetraose + D-Glucose 1-phosphate  (cytoplasm)
   Genes: malP

101. MLTP2_reverse
   Maltopentaose + D-Glucose 1-phosphate → Phosphate + Maltohexaose  (cytoplasm)
   Genes: malP

102. Maltodextrin glucosidase (maltohexaose), EC 3.2.1.20
   Maltohexaose + H2O → D-Glucose + Maltopentaose  (cytoplasm)
   Genes: malZ

103. Maltodextrin phosphorylase (maltohexaose), EC 2.4.1.1
   Maltohexaose + Phosphate → Maltopentaose + D-Glucose 1-phosphate  (cytoplasm)
   Genes: malP

104. MLTP3_reverse
   Maltohexaose + D-Glucose 1-phosphate → Phosphate + Maltoheptaose  (cytoplasm)
   Genes: malP

105. Maltodextrin glucosidase (maltoheptaose), EC 3.2.1.20
   Maltoheptaose + H2O → D-Glucose + Maltohexaose  (cytoplasm)
   Genes: malZ

106. Maltodextrin phosphorylase (maltoheptaose), EC 2.4.1.1
   Maltoheptaose + Phosphate → D-Glucose 1-phosphate + Maltohexaose  (cytoplasm)
   Genes: malP

107. UGLT_reverse
   UDPgalactose + D-Glucose 1-phosphate → UDPglucose + alpha-D-Galactose 1-phosphate  (cytoplasm)
   Genes: galT

108. UDPglucose--hexose-1-phosphate uridylyltransferase, EC 2.7.7.12
   UDPglucose + alpha-D-Galactose 1-phosphate → UDPgalactose + D-Glucose 1-phosphate  (cytoplasm)
   Genes: galT

109. UDPG4E_reverse
   UDPgalactose → UDPglucose  (cytoplasm)
   Genes: galE

110. UDPglucose 4-epimerase, EC 5.1.3.2
   UDPglucose → UDPgalactose  (cytoplasm)
   Genes: galE

111. GALKr_reverse
   H+ + ADP + alpha-D-Galactose 1-phosphate → D-Galactose + ATP  (cytoplasm)
   Genes: wcaK or galK

112. galactokinase, EC 2.7.1.6
   D-Galactose + ATP → ADP + alpha-D-Galactose 1-phosphate + H+  (cytoplasm)
   Genes: wcaK or galK

113. trehalose-phosphatase, EC 3.1.3.12
   alpha,alpha'-Trehalose 6-phosphate + H2O → Trehalose + Phosphate  (cytoplasm)
   Genes: otsB

114. alpha,alpha-trehalase, EC 3.2.1.28
   Trehalose + H2O → 2 D-Glucose  (cytoplasm)
   Genes: treF

115. fructoselysine 3-epimerase
   psicoselysine → fructoselysine  (cytoplasm)
   Genes: frlC

116. FRULYSE_reverse
   fructoselysine → psicoselysine  (cytoplasm)
   Genes: frlC

117. Galactitol-1-phosphate dehydrogenase, EC 1.1.1.251, 1.1.1.
   Galactitol 1-phosphate + Nicotinamide adenine dinucleotide → D-Tagatose 6-phosphate + H+ + Nicotinamide adenine dinucleotide - reduced  (cytoplasm)
   Genes: gatD

118. GLTPD_reverse
   Nicotinamide adenine dinucleotide - reduced + D-Tagatose 6-phosphate + H+ → Nicotinamide adenine dinucleotide + Galactitol 1-phosphate  (cytoplasm)
   Genes: gatD

119. glucuronate isomerase (D-glucuronate), EC 5.3.1.12
   D-Glucuronate → D-Fructuronate  (cytoplasm)
   Genes: uxaC

120. GUI1_reverse
   D-Fructuronate → D-Glucuronate  (cytoplasm)
   Genes: uxaC

121. MANAO_reverse
   D-Fructuronate + H+ + Nicotinamide adenine dinucleotide - reduced → Nicotinamide adenine dinucleotide + D-Mannonate  (cytoplasm)
   Genes: uxuB

122. Mannonate oxidoreductase, EC 1.1.1.57
   D-Mannonate + Nicotinamide adenine dinucleotide → D-Fructuronate + H+ + Nicotinamide adenine dinucleotide - reduced  (cytoplasm)
   Genes: uxuB

123. glucuronate isomerase (D-galacturonate), EC 5.3.1.12
   D-Galacturonate → D-Tagaturonate  (cytoplasm)
   Genes: uxaC

124. GUI2_reverse
   D-Tagaturonate → D-Galacturonate  (cytoplasm)
   Genes: uxaC

125. TAGURr_reverse
   D-Tagaturonate + H+ + Nicotinamide adenine dinucleotide - reduced → Nicotinamide adenine dinucleotide + D-Altronate  (cytoplasm)
   Genes: uxaB

126. tagaturonate reductase, EC 1.1.1.58
   Nicotinamide adenine dinucleotide + D-Altronate → H+ + D-Tagaturonate + Nicotinamide adenine dinucleotide - reduced  (cytoplasm)
   Genes: uxaB

127. hydroxypyruvate isomerase, EC 5.3.1.22
   Hydroxypyruvate → 2-Hydroxy-3-oxopropanoate  (cytoplasm)
   Genes: hyi

128. tartronate semialdehyde reductase, EC 1.1.1, 1.1.1.60
   H+ + 2-Hydroxy-3-oxopropanoate + Nicotinamide adenine dinucleotide - reduced → Nicotinamide adenine dinucleotide + (R)-Glycerate  (cytoplasm)
   Genes: glxR or garR

129. TRSARr_reverse
   Nicotinamide adenine dinucleotide + (R)-Glycerate → H+ + 2-Hydroxy-3-oxopropanoate + Nicotinamide adenine dinucleotide - reduced  (cytoplasm)
   Genes: glxR or garR

130. HPYRI_reverse
   2-Hydroxy-3-oxopropanoate → Hydroxypyruvate  (cytoplasm)
   Genes: hyi

131. Hydroxypyruvate reductase (NADH), EC 1.1.1.26, 1.1.1.29, 1.1.1.81
   Hydroxypyruvate + H+ + Nicotinamide adenine dinucleotide - reduced → Nicotinamide adenine dinucleotide + (R)-Glycerate  (cytoplasm)
   Genes: ghrA or ghrB

132. Hydroxypyruvate reductase (NADPH), EC 1.1.1, 1.1.1.79, 1.1.1.81
   Hydroxypyruvate + Nicotinamide adenine dinucleotide phosphate - reduced + H+ → Nicotinamide adenine dinucleotide phosphate + (R)-Glycerate  (cytoplasm)
   Genes: ghrA or ghrB

133. phosphopentomutase 2 (deoxyribose), EC 5.4.2.7
   2-Deoxy-D-ribose 1-phosphate → 2-Deoxy-D-ribose 5-phosphate  (cytoplasm)
   Genes: deoB

134. PPM2_reverse
   2-Deoxy-D-ribose 5-phosphate → 2-Deoxy-D-ribose 1-phosphate  (cytoplasm)
   Genes: deoB

135. L-ribulose-phosphate 4-epimerase, EC 5.1.3.4
   L-Ribulose 5-phosphate → D-Xylulose 5-phosphate  (cytoplasm)
   Genes: ulaF or sgbE or araD

136. RBP4E_reverse
   D-Xylulose 5-phosphate → L-Ribulose 5-phosphate  (cytoplasm)
   Genes: ulaF or sgbE or araD

137. ring 1,2-epoxyphenylacetyl-CoA isomerase (oxepin-CoA forming)
   Ring 1,2-epoxyphenylacetyl-CoA → 2-oxepin-2(3H)-ylideneacetyl-CoA  (cytoplasm)
   Genes: paaG

138. REPHACCOAI_reverse
   2-oxepin-2(3H)-ylideneacetyl-CoA → Ring 1,2-epoxyphenylacetyl-CoA  (cytoplasm)
   Genes: paaG

139. L-rhamnose isomerase, EC 5.3.1.14
   L-Rhamnose → L-Rhamnulose  (cytoplasm)
   Genes: rhaA

140. RMI_reverse
   L-Rhamnulose → L-Rhamnose  (cytoplasm)
   Genes: rhaA

141. xylose isomerase, EC 5.3.1.5
   D-Xylose → D-Xylulose  (cytoplasm)
   Genes: xylA

142. XYLI1_reverse
   D-Xylulose → D-Xylose  (cytoplasm)
   Genes: xylA

Subsystem: Alternate Carbon Metabolism